One subsystem of Model Exported from COBRA Toolbox (emilpaulitz/PCM), a genome-scale metabolic model of an organism or community that the file does not name: 17 reactions and 3 genes.

reaction | equation | compartment | EC | gene rule | PMID
ITP:D-tagatose 6-phosphate 1-phosphotransferase | ITP + D-Tagatose 6-phosphate -> IDP + D-Tagatose 1,6-bisphosphate | chloroplast | - | ATZin9_2G23370 | -
ITP:D-tagatose 6-phosphate 1-phosphotransferase | ITP + D-Tagatose 6-phosphate -> IDP + D-Tagatose 1,6-bisphosphate | chloroplast | - | ATZin9_5G59760 | -
1-alpha-D-galactosyl-myo-inositol:raffinose galactosyltransferase | Raffinose + alpha-D-Galactosyl-(1->3)-1D-myo-inositol -> myo-Inositol + Stachyose | chloroplast | - | - | -
UTP:alpha-D-galactose-1-phosphate uridylyltransferase | Uridine triphosphate + alpha-D-Galactose 1-phosphate -> Diphosphate, Pyrophosphate + UDP-alpha-D-galactose + H+, proton | chloroplast | - | - | -
UTP:alpha-D-galactose-1-phosphate uridylyltransferase (reversible) | Diphosphate, Pyrophosphate + UDP-alpha-D-galactose + H+, proton -> Uridine triphosphate + alpha-D-Galactose 1-phosphate | chloroplast | - | - | -
UTP:D-tagatose 6-phosphate 1-phosphotransferase | Uridine triphosphate + H+, proton + D-Tagatose 6-phosphate -> Uridine diphosphate + D-Tagatose 1,6-bisphosphate | chloroplast | - | ATZin9_2G23370 | -
UTP:D-tagatose 6-phosphate 1-phosphotransferase | Uridine triphosphate + H+, proton + D-Tagatose 6-phosphate -> Uridine diphosphate + D-Tagatose 1,6-bisphosphate | chloroplast | - | ATZin9_5G59760 | -
UDP-glucose:alpha-D-galactose-1-phosphate uridylyltransferase | UDP-Glucose + alpha-D-Galactose 1-phosphate -> UDP-alpha-D-galactose + 2 H+, proton + Glucose 1-phosphate | chloroplast | - | - | -
UDP-glucose:alpha-D-galactose-1-phosphate uridylyltransferase (reversible) | UDP-alpha-D-galactose + 2 H+, proton + Glucose 1-phosphate -> UDP-Glucose + alpha-D-Galactose 1-phosphate | chloroplast | - | - | -
ATP:alpha-D-galactose 1-phosphotransferase (reversible) | Adenosine 5-diphosphate + alpha-D-Galactose 1-phosphate -> Adenosine 5-triphosphate + H+, proton + alpha-D-Galactose | chloroplast | - | - | -
ATP:alpha-D-galactose 1-phosphotransferase | Adenosine 5-triphosphate + H+, proton + alpha-D-Galactose -> Adenosine 5-diphosphate + alpha-D-Galactose 1-phosphate | chloroplast | - | - | -
ATP:D-tagatose-6-phosphate 1-phosphotransferase | Adenosine 5-triphosphate + H+, proton + D-Tagatose 6-phosphate -> Adenosine 5-diphosphate + D-Tagatose 1,6-bisphosphate | chloroplast | - | ATZin9_2G23370 | -
ATP:D-tagatose-6-phosphate 1-phosphotransferase | Adenosine 5-triphosphate + H+, proton + D-Tagatose 6-phosphate -> Adenosine 5-diphosphate + D-Tagatose 1,6-bisphosphate | chloroplast | - | ATZin9_5G59760 | -
alpha-D-Glucose 1-phosphate 1,6-phosphomutase | 2 H+, proton + Glucose 1-phosphate -> alpha-D-Glucose 6-phosphate | chloroplast | 5.4.2.2 | ATZin9_5G50290 | -
alpha-D-Glucose 1-phosphate 1,6-phosphomutase (reversible) | alpha-D-Glucose 6-phosphate -> 2 H+, proton + Glucose 1-phosphate | chloroplast | 5.4.2.2 | ATZin9_5G50290 | -
CTP:D-tagatose 6-phosphate 1-phosphotransferase | H+, proton + D-Tagatose 6-phosphate + Cytidine triphosphate -> CDP + D-Tagatose 1,6-bisphosphate | chloroplast | - | ATZin9_2G23370 | -
CTP:D-tagatose 6-phosphate 1-phosphotransferase | H+, proton + D-Tagatose 6-phosphate + Cytidine triphosphate -> CDP + D-Tagatose 1,6-bisphosphate | chloroplast | - | ATZin9_5G59760 | -

Subsystem: Galactose metabolism